Leucine Fermentation in an organism or community that the file does not name
Subsystem of M13_S155.asm1 (Gibbons-Lab/2023_cdiff_venturelli), a genome-scale metabolic model of an organism or community that the file does not name. It holds 5 reactions and 6 genes.
The model file names no subsystems; reactions are grouped by the subsystem or pathway that their identifiers have in BiGG, VMH, KEGG or MetaCyc, so a group may be only a fragment of its pathway.

reaction | equation | compartment | EC | gene rule | PMID
H2CPD | 4-Methyl-2-oxopentanoate + 2 H+ + Nicotinamide adenine dinucleotide - reduced => (R)-2-hydroxyisocaproate + Nicotinamide adenine dinucleotide | cytosol | - | M13_S155_k141_100_47 | -
H2CT | Coenzyme A + (R)-2-hydroxyisocaproate => (R)-2-hydroxyisocaproyl-CoA + H2O | cytosol | - | M13_S155_k141_100_48 | -
H2CD | (R)-2-hydroxyisocaproyl-CoA + H+ => H2O + 2-Isocaprenoyl-CoA | cytosol | - | M13_S155_k141_100_49 and M13_S155_k141_100_50 and M13_S155_k141_100_51 | -
L2OA | H+ + 2-Isocaprenoyl-CoA + Nicotinamide adenine dinucleotide - reduced => 2-Isocaproyl-CoA + Nicotinamide adenine dinucleotide | cytosol | - | M13_S155_k141_100_52 | -
ICCT | H2O + 2-Isocaproyl-CoA => Coenzyme A + H+ + Isocaproate | cytosol | - | M13_S155_k141_100_48 | -

Genes: M13_S155_k141_100_49, M13_S155_k141_100_50, M13_S155_k141_100_51, M13_S155_k141_100_47, M13_S155_k141_100_48, M13_S155_k141_100_52